742723.0 (lanl/friendlyNets): Exchange and demand reactions
Organism: Lachnospiraceae bacterium 2_1_46FAA
65 reactions.

Boundary reactions, extracellular space, both ways: Galactose; Pb; Salicin; Cd2+; GLUM; D-Fructose; H+; Ca2+; Cu2+; D-Mannitol; chromate; Ni2+; Maltose; Phosphate; Sucrose; Dulcose; Spermidine; N-Acetyl-D-glucosamine; L-Alanine; Gly-Cys; Ursin; Putrescine; XAN; Riboflavin; Sorbitol; D-Alanine; Glycine; Na+; K+; D-Mannose; Fe2+; Hg2+; D-Glucose; TRHL; BIOT; Uracil; Cl-; H2O; Mg; fe3; O2; CO2.
Boundary reactions, cytosol, leaves the system: Biomass; glycogen(n-1); S-Adenosyl-4-methylthio-2-oxobutanoate.
Boundary reactions, extracellular space, enters the system: L-Lysine; NADP; Thiamin; Mn2+; Folate; L-Tryptophan; GSH; Zn2+; Co2+; CoA; Ala-Leu; Ala-His; 8-Amino-7-oxononanoate; Heme; L-Isoleucine; L-Valine; L-Arginine; S-Adenosyl-L-methionine; 1,2-Diacyl-sn-glycerol dioctadecanoyl.
Boundary reactions, extracellular space, leaves the system: 7-8-Diaminononanoate.